KBase model GCF_000747345.1: genome-scale metabolic model of Bacillus sp. X1(2014)

The model has 1300 reactions, 1131 metabolites and 832 genes. Metabolites by compartment: cytosol 1014, extracellular space 117.
The model file names no subsystems; reactions are grouped by the subsystem or pathway that their identifiers have in BiGG, VMH, KEGG or MetaCyc, so a group may be only a fragment of its pathway.

Subsystems (reactions, genes):
- Reactions with no subsystem: 253, 191
- Exchange and demand reactions: 119, 0
- Glycerophospholipid metabolism: 99, 15
- Transport: 77, 77
- Pyrimidine metabolism: 55, 41
- Purine metabolism: 47, 40
- Transport, Inner Membrane: 41, 57
- Fatty acid biosynthesis: 35, 17
- Porphyrin and chlorophyll metabolism: 28, 22
- Cysteine and methionine metabolism: 25, 27
- Glycine, serine and threonine metabolism: 23, 32
- Arginine and proline metabolism: 22, 21
- Valine, leucine and isoleucine degradation: 21, 18
- Glycolysis / Gluconeogenesis: 20, 21
- Phenylalanine, tyrosine and tryptophan biosynthesis: 19, 20
- Fatty acid elongation: 17, 9
- Pentose phosphate pathway: 16, 15
- Folate biosynthesis: 15, 10
- Ubiquinone and other terpenoid-quinone biosynthesis: 15, 12
- Histidine metabolism: 14, 13
- Alanine, aspartate and glutamate metabolism: 14, 19
- Terpenoid backbone biosynthesis: 13, 10
- Amino sugar and nucleotide sugar metabolism: 13, 13
- Inorganic Ion Transport and Metabolism: 12, 14
- Pantothenate and CoA biosynthesis: 11, 9
- Glyoxylate and dicarboxylate metabolism: 11, 10
- Lysine biosynthesis: 9, 6
- Oxidative Phosphorylation: 9, 14
- Riboflavin metabolism: 9, 5
- Nicotinate and nicotinamide metabolism: 9, 9
- Propanoate metabolism: 9, 9
- Valine, leucine and isoleucine biosynthesis: 9, 7
- Galactose metabolism: 9, 10
- Citrate cycle (TCA cycle): 8, 7
- Thiamine metabolism: 8, 7
- One carbon pool by folate: 8, 5
- Peptidoglycan biosynthesis: 7, 6
- Streptomycin biosynthesis: 7, 9
- Alternate Carbon Metabolism: 7, 7
- Pyruvate metabolism: 6, 7
- Vitamin B6 metabolism: 6, 8
- Tryptophan metabolism: 6, 5
- Inositol phosphate metabolism: 6, 5
- Transport, extracellular: 5, 7
- Nitrogen metabolism: 5, 5
- Lysine degradation: 4, 7
- Pentose and glucuronate interconversions: 4, 7
- Methane metabolism: 4, 4
- beta-Alanine metabolism: 4, 7
- Phenylalanine metabolism: 4, 5
- Cofactor and Prosthetic Group Biosynthesis: 4, 6
- Sulfur metabolism: 4, 5
- Butanoate metabolism: 4, 10
- Starch and sucrose metabolism: 3, 4
- Transport, Vacuolar: 3, 3
- Fatty Acid Degradation: 3, 9
- Fructose and mannose metabolism: 3, 3
- D-Alanine metabolism: 3, 2
- Tyrosine metabolism: 3, 2
- Citric Acid Cycle: 3, 4
- D-Glutamine and D-glutamate metabolism: 3, 3
- Benzoate degradation: 2, 2
- glycerol-3-phosphate to cytochrome bo oxidase electron transfer: 2, 1
- Taurine and hypotaurine metabolism: 2, 2
- Naphthalene degradation: 2, 3
- Carbon fixation in photosynthetic organisms: 2, 2
- Transport, Outer Membrane Porin: 2, 3
- Transport, periplasmatic: 2, 4
- superpathway of chorismate metabolism: 2, 1
- Glutathione metabolism: 2, 4
- aerobic respiration I (cytochrome c): 2, 6
- long-chain fatty acid activation: 2, 5
- Valine, leucine, and isoleucine metabolism: 2, 2
- S-adenosyl-L-methionine cycle I: 1, 1
- (aminomethyl)phosphonate degradation: 1, 1
- Methionine Metabolism: 1, 1
- Cysteine Metabolism: 1, 2
- Purine and Pyrimidine Biosynthesis: 1, 2
- poly(ribitol phosphate) wall teichoic acid biosynthesis I (B. subtilis): 1, 1
- Butirosin and neomycin biosynthesis: 1, 2
- Teichoic acid biosynthesis: 1, 2
- superpathway of phospholipid biosynthesis I (bacteria): 1, 3
- Peptidoglycan Metabolism: 1, 1
- Aminobenzoate degradation: 1, 1
- Lipoic acid metabolism: 1, 1
- superoxide radicals degradation: 1, 2
- TCA cycle VII (acetate-producers): 1, 1
- Oxidoreduction of electron transfer metabolites: 1, 11
- rubber biosynthesis: 1, 1
- Alanine and Aspartate Metabolism: 1, 1
- heterolactic fermentation: 1, 1
- ATP biosynthesis: 1, 6
- Carbohydrates and related molecules: 1, 1
- ophiobolin F biosynthesis: 1, 2
- enterobacterial common antigen biosynthesis: 1, 2
- Quinone Biosynthesis: 1, 2
- Selenocompound metabolism: 1, 1
- Glycerolipid metabolism: 1, 1
- Methionine and cysteine metabolism: 1, 2
- Synthesis and degradation of ketone bodies: 1, 1
- Central Metabolism: 1, 2
- Carbon fixation pathways in prokaryotes: 1, 3
- Lipopolysaccharide Biosynthesis / Recycling: 1, 1
- Channel-type facilitator: 1, 5
- Styrene degradation: 1, 1
- Biosynthesis of siderophore group nonribosomal peptides: 1, 1
- Inositol Metabolism: 1, 1
- Nucleotide Metabolism: 1, 1
- arsenic detoxification (mammals): 1, 1
- superpathway of histidine, purine, and pyrimidine biosynthesis: 1, 2
- sedoheptulose bisphosphate bypass: 1, 1
- pentose phosphate pathway (oxidative branch) I: 1, 1
- Fatty acid activation: 1, 5
- trehalose biosynthesis I: 1, 0
- L-lysine biosynthesis I: 1, 0
- Fatty acid synthesis: 1, 0

Biomass reaction GramPositiveBiomass auto biomass: 41.2914 ATP + 0.00793966 NAD + 0.00793966 NADP + 0.00793966 CoA + 0.00793966 FAD + 0.00793966 Pyridoxal phosphate + 0.00793966 S-Adenosyl-L-methionine + 0.261005 L-Glutamate + 0.00793966 Heme + 0.00793966 Mn2+ + 0.409331 Glycine + 0.00793966 Zn2+ + 0.267561 L-Alanine + 0.0424026 GTP + 0.323695 L-Lysine + 0.148326 L-Aspartate + 0.00793966 GSH + 0.00793966 Sulfate + 0.193398 L-Arginine + 0.0261242 CTP + 0.261005 L-Glutamine + 0.216753 L-Serine + 0.00793966 TPP + 0.00793966 Cu2+ + 0.113498 L-Methionine + 0.0282247 UTP + 0.00793966 Ca2+ + 0.0544956 L-Tryptophan + 0.176189 L-Phenylalanine + 41.257 H+ + 0.11104 L-Tyrosine + 0.056954 L-Cysteine + 0.00793966 Tetrahydrofolate + 0.00793966 Cl- + 0.34746 L-Leucine + 0.0166367 dATP + 0.00793966 Putrescine + 0.0819482 L-Histidine + 0.161028 L-Proline + 0.148326 L-Asparagine + 0.00793966 Co2+ + 0.307716 L-Valine + 0.186842 L-Threonine + 0.00793966 Calomide + 0.00793966 10-Formyltetrahydrofolate + 0.00793966 K+ + 0.00793966 Riboflavin + 0.01024 dGTP + 0.00793966 Mg + 0.00793966 Spermidine + 0.270429 L-Isoleucine + 0.00793966 5-Methyltetrahydrofolate + 0.01024 dCTP + 0.0166367 TTP + 0.00793966 Siroheme + 0.00180606 Bactoprenyl diphosphate + 0.00793966 Fe2+ + 0.00793966 fe3 + 0.00180606 tcam + 0.00793966 ACP + 0.00793966 2-Demethylmenaquinone 8 + 0.00793966 Menaquinone 8 + 0.00858713 phosphatidylethanolamine dioctadecanoyl + 0.00858713 Phosphatidylglycerol dioctadecanoyl + 0.00793966 Ubiquinone-8 + 0.00180606 Peptidoglycan polymer (n subunits) + 0.00180606 glycerol teichoic acid (n=45), linked, unsubstituted + 0.00180606 glycerol teichoic acid (n=45), linked, D-ala substituted + 0.00180606 glycerol teichoic acid (n=45), linked, glucose substituted + 0.00858713 Diisoheptadecanoylphosphatidylethanolamine + 0.00858713 Dianteisoheptadecanoylphosphatidylethanolamine + 0.00858713 Diisoheptadecanoylphosphatidylglycerol + 0.00858713 Dianteisoheptadecanoylphosphatidylglycerol + 0.00180606 Stearoyllipoteichoic acid (n=24), linked, unsubstituted + 0.00180606 Isoheptadecanoyllipoteichoic acid (n=24), linked, unsubstituted + 0.00180606 Anteisoheptadecanoyllipoteichoic acid (n=24), linked, unsubstituted + 0.00180606 Stearoyllipoteichoic acid (n=24), linked, glucose substituted + 0.00180606 Isoheptadecanoyllipoteichoic acid (n=24), linked, glucose substituted + 0.00180606 Anteisoheptadecanoyllipoteichoic acid (n=24), linked, glucose substituted + 0.00180606 Stearoyllipoteichoic acid (n=24), linked, N-acetyl-D-glucosamine + 0.00180606 Isoheptadecanoyllipoteichoic acid (n=24), linked, N-acetyl-D-glucosamine + 0.00180606 Anteisoheptadecanoyllipoteichoic acid (n=24), linked, N-acetyl-D-glucosamine + 0.00180606 Stearoyllipoteichoic acid (n=24), linked, D-alanine substituted + 0.00180606 Isoheptadecanoyllipoteichoic acid (n=24), linked, D-alanine substituted + 0.00180606 Anteisoheptadecanoyllipoteichoic acid (n=24), linked, D-alanine substituted + 0.00858713 Stearoylcardiolipin (B. subtilis) + 0.00858713 Isoheptadecanoylcardiolipin (B. subtilis) + 0.00858713 Anteisoheptadecanoylcardiolipin (B. subtilis) + Protein biosynthesis + DNA replication + RNA transcription => 45.354 H2O + 41.257 ADP + 41.2491 Phosphate + 0.1849 PPi + 0.00793966 Dimethylbenzimidazole + 0.00793966 Cobinamide + Biomass + 0.00793966 apo-ACP + 0.00722423 Peptidoglycan polymer (n-1 subunits)